Ubiquinone and other terpenoid-quinone biosynthesis - Stenotrophomonas sp. ASS1
KEGG pathway stes00130
Organism: Stenotrophomonas sp. ASS1 (Prokaryotes > Bacteria > other Gammaproteobacteria > Stenotrophomonas)
Genes are placed on KEGG's reference pathway by orthology. The organism may not use every step.
Class: Metabolism > Metabolism of cofactors and vitamins

Ubiquinone biosynthesis, prokaryotes, chorismate (+ polyprenyl-PP) => ubiquinol (module M00117, partly present)
Step 1: Chorismate <=> 4-Hydroxybenzoate. Reaction R01302. No gene is listed for this step.
Step 2: 4-Hydroxybenzoate + all-trans-Polyprenyl diphosphate => 4-Hydroxy-3-polyprenylbenzoate. all-trans-Polyprenyl diphosphate + 4-Hydroxybenzoate <=> 4-Hydroxy-3-polyprenylbenzoate + Diphosphate (R05000, EC 2.5.1.39). Catalysed by 4-hydroxybenzoate polyprenyltransferase: MG068_19745.
Step 3: 4-Hydroxy-3-polyprenylbenzoate => 2-Polyprenylphenol. Reaction R04985. No gene is listed for this step.
Step 4: 2-Polyprenylphenol => 2-Polyprenyl-6-hydroxyphenol. Reaction R08768. No gene is listed for this step.
Step 5: 2-Polyprenyl-6-hydroxyphenol => 2-Polyprenyl-6-methoxyphenol. 2-Polyprenyl-6-hydroxyphenol + S-Adenosyl-L-methionine <=> 2-Polyprenyl-6-methoxyphenol + S-Adenosyl-L-homocysteine (R08769, EC 2.1.1.222). Catalysed by 2-polyprenyl-6-hydroxyphenyl methylase / 3-demethylubiquinone-9 3-methyltransferase: MG068_14185.
Step 6: 2-Polyprenyl-6-methoxyphenol => 2-Methoxy-6-all-trans-polyprenyl-1,4-benzoquinol. 2-Polyprenyl-6-methoxyphenol + Oxygen <=> 2-Methoxy-6-all-trans-polyprenyl-1,4-benzoquinol + H2O (R12658, EC 1.14.13.-). Catalysed by 2-octaprenyl-6-methoxyphenol hydroxylase: MG068_03385.
Step 7: 2-Methoxy-6-all-trans-polyprenyl-1,4-benzoquinol => 5-Methoxy-2-methyl-3-(all-trans-polyprenyl)benzene-1,4-diol. S-Adenosyl-L-methionine + 2-Methoxy-6-all-trans-polyprenyl-1,4-benzoquinol <=> S-Adenosyl-L-homocysteine + 5-Methoxy-2-methyl-3-(all-trans-polyprenyl)benzene-1,4-diol (R09737, EC 2.1.1.201). Catalysed by demethylmenaquinone methyltransferase / 2-methoxy-6-polyprenyl-1,4-benzoquinol methylase: MG068_17910.
Step 8: 5-Methoxy-2-methyl-3-(all-trans-polyprenyl)benzene-1,4-diol => 3-Demethylubiquinol. 5-Methoxy-2-methyl-3-(all-trans-polyprenyl)benzene-1,4-diol + Reduced acceptor + Oxygen <=> 3-Demethylubiquinol + Acceptor + H2O (R12067, EC 1.14.99.60). Catalysed by 3-demethoxyubiquinol 3-hydroxylase: MG068_03390; 3-demethoxyubiquinol 3-hydroxylase: MG068_19210.
Step 9: 3-Demethylubiquinol => Ubiquinol. S-Adenosyl-L-methionine + 3-Demethylubiquinol <=> S-Adenosyl-L-homocysteine + Ubiquinol (R12657, EC 2.1.1.64). Catalysed by 2-polyprenyl-6-hydroxyphenyl methylase / 3-demethylubiquinone-9 3-methyltransferase: MG068_14185.

Further reactions
- Chorismate <=> Isochorismate (R01717, EC 5.4.4.2). Catalysed by isochorismate synthase: MG068_11940.
- 1,4-Dihydroxy-2-naphthoyl-CoA => 1,4-Dihydroxy-2-naphthoate. 1,4-Dihydroxy-2-naphthoyl-CoA + H2O <=> 1,4-Dihydroxy-2-naphthoate + CoA (R07262, EC 3.1.2.28). Catalysed by 1,4-dihydroxy-2-naphthoyl-CoA hydrolase: MG068_00465.
- Demethylmenaquinol => Menaquinol. Demethylmenaquinol + S-Adenosyl-L-methionine <=> Menaquinol + S-Adenosyl-L-homocysteine (R09736, EC 2.1.1.163). Catalysed by demethylmenaquinone methyltransferase / 2-methoxy-6-polyprenyl-1,4-benzoquinol methylase: MG068_17910.
- Phylloquinone => Phylloquinol. Phylloquinone + NADH + H+ <=> Phylloquinol + NAD+ (R03816, EC 1.6.5.2). Catalysed by NAD(P)H dehydrogenase (quinone): MG068_09655, MG068_12755, MG068_18835; NAD(P)H dehydrogenase (quinone): MG068_03585.
- Links 2-Polyprenyl-3-methyl-6-methoxy-1,4-benzoquinone and 2-Polyprenyl-3-methyl-5-hydroxy-6-methoxy-1,4-benzoquinone. 2-Polyprenyl-3-methyl-6-methoxy-1,4-benzoquinone + Reduced acceptor + Oxygen <=> 2-Polyprenyl-3-methyl-5-hydroxy-6-methoxy-1,4-benzoquinone + Acceptor + H2O (R08775, EC 1.14.13.-). Catalysed by 3-demethoxyubiquinol 3-hydroxylase: MG068_03390; 3-demethoxyubiquinol 3-hydroxylase: MG068_19210.
- Menaquinone => Menaquinol. Menaquinone + H+ + NADH <=> Menaquinol + NAD+ (R02964, EC 1.6.5.2). Catalysed by NAD(P)H dehydrogenase (quinone): MG068_09655, MG068_12755, MG068_18835; NAD(P)H dehydrogenase (quinone): MG068_03585.
- 3-(4-Hydroxyphenyl)pyruvate => Homogentisate. 3-(4-Hydroxyphenyl)pyruvate + Oxygen <=> Homogentisate + CO2 (R02521, EC 1.13.11.27). Catalysed by 4-hydroxyphenylpyruvate dioxygenase: hppD (MG068_19355).
- 2-Polyprenyl-6-methoxyphenol + Oxygen <=> 2-Polyprenyl-6-methoxy-1,4-benzoquinone + H2O (R08773, EC 1.14.13.-). Catalysed by 2-octaprenyl-6-methoxyphenol hydroxylase: MG068_03385.
- 2-Polyprenyl-6-methoxy-1,4-benzoquinone + S-Adenosyl-L-methionine <=> 2-Polyprenyl-3-methyl-6-methoxy-1,4-benzoquinone + S-Adenosyl-L-homocysteine (R08774). Catalysed by demethylmenaquinone methyltransferase / 2-methoxy-6-polyprenyl-1,4-benzoquinol methylase: MG068_17910.
